AGORA2 Escherichia coli O104 H4 str 11 4522, a genome-scale metabolic model of Escherichia coli O104 H4 str 11 4522: subsystems with one or two reactions

Toluene degradation
- (Hydroxymethylphenyl)succinyl-CoA + NAD+ <-> Benzoylsuccinyl-CoA + H+ + NADH in the cytosol. (3S)-3-Hydroxyacyl-CoA:NAD+ oxidoreductase, encoded by EUIG_RS20390 or EUIG_RS12255.
- 4-Methylmuconolactone <-> 3-Methylmuconolactone in the cytosol. 4-Carboxymethyl-4-methylbut-2-en-1,4-olide methylmutase, encoded by WP_001295318.1.

Carbon fixation pathways in prokaryotes
- 3-hydroxypropanoyl-CoA(4-) <-> H2O + acryloyl-CoA(4-) in the cytosol. 3-Hydroxypropionyl-CoA hydro-lyase, encoded by (EUIG_RS12255 or EUIG_RS20390) or (EUIG_RS23170 or WP_001069467.1).

Glycine, serine and threonine metabolism
- 2-Aminobut-2-enoate + H2O <-> 2-Oxobutanoate + Ammonium in the cytosol. 2-Aminobut-2-enoate aminohydrolase (spontaneous), encoded by EUIG_RS22510.

Ether lipid metabolism
- Acyl coenzyme A + 1-Alkenylglycerophosphocholine <-> Choline plasmalogen + CoA + H+ in the cytosol. Acyl-CoA:1-O-alk-1-enyl-glycero-3-phosphocholine 2-O-acyltransferase, encoded by WP_001213855.1.

Atrazine degradation
- Biuret + H2O <-> Allophanate + Ammonium in the cytosol. biuret amidohydrolase, encoded by EUIG_RS15380 or WP_000114984.1.
- Biuret + H2O + H+ <-> CO2 + Ammonium + Urea in the cytosol. Biuret amidohydrolase, encoded by EUIG_RS15380 or WP_000114984.1.

Transport, extracellular
- Benzamide [extracellular space] <-> Benzamide [periplasm]. Benzamide diffusion extracellular to periplasm, no gene assigned.

C5-branched dibasic acid metabolism
- (3S)-Citryl-CoA <-> Acetyl-CoA + H+ + Oxaloacetate in the cytosol. (3S)-citryl-CoA oxaloacetate-lyase (acetyl-CoA-forming), encoded by WP_000478702.1 or EUIG_RS03115.

Oxidative phosphorylation
- 2 Ferrocytochrome C + Hydrogen peroxide + 2 H+ -> 2 Ferricytochrome c + 2 H2O in the cytosol. Cytochrome c peroxidase (EC 1.11.1.5), encoded by WP_000784821.1.
- H2O + Diphosphate -> H+ + 2 phosphate in the cytosol. Inorganic Diphosphatase (EC 3.6.1.1), encoded by EUIG_RS10220 or WP_000055072.1.

Biosynthesis of siderophore group nonribosomal peptides
- H2O + Isochorismate -> 2,3-Dihydro-2,3-dihydroxybenzoate + Pyruvate in the cytosol. isochorismatase (EC 3.3.2.1), encoded by EUIG_RS06500 or WP_001007142.1.
- 2,3-Dihydro-2,3-dihydroxybenzoate + NAD+ <-> 2,3-Dihydroxybenzoate + H+ + NADH in the cytosol. 2,3-dihydro-2,3-dihydroxybenzoate dehydrogenase (EC 1.3.1.28), encoded by EUIG_RS06495.

Polyketide sugar unit biosynthesis
- CDP-4-dehydro-3-6-dideoxy-D-glucose + H2O + NAD+ <-> CDP-4-dehydro-6-deoxy-D-glucose + H+ + NADH in the cytosol. CDP-4-dehydro-3,6-dideoxy-D-glucose:NAD+ 3-oxydoreductase, encoded by WP_000667068.1.
- CDP-4-dehydro-3-6-dideoxy-D-glucose + H2O + NADP+ <-> CDP-4-dehydro-6-deoxy-D-glucose + H+ + NADPH in the cytosol. CDP-4-dehydro-3,6-dideoxy-D-glucose:NADP+ 3-oxydoreductase, encoded by WP_000667068.1.

Nicotine degradation
- 2,3-Dimethylmalate <-> Propionate + Pyruvate in the cytosol. 2,3-Dimethylmalate pyruvate-lyase, encoded by WP_000639996.1.
- Methylitaconate <-> 2,3-Dimethylmaleate in the cytosol. Methylitaconate delta2-delta3-isomerase, encoded by WP_000151588.1.

Primary amine metabolism
- FAD + H2O + trimethylamine -> FADH2 + H+ + Trimethylamine N-oxide in the cytosol. NADH:trimethylamine-N-oxide oxidoreductase, irreversible, encoded by EUIG_RS04275 or EUIG_RS22730.
- 2 H+ + NADH + Trimethylamine N-oxide -> H2O + NAD+ + trimethylamine in the cytosol. NADH:trimethylamine-N-oxide oxidorductase, irreversible, encoded by EUIG_RS04275 or EUIG_RS22730.

Diterpenoid biosynthesis
- 2-Oxoglutarate + Gibberellin A9 + O2 <-> CO2 + Gibberellin A4 + Succinate in the cytosol. (Gibberellin-9),2-oxoglutarate:oxygen oxidoreductase (3beta-hydroxylating), encoded by WP_000004044.1.
- 2-Oxoglutarate + Gibberellin 20 + O2 -> CO2 + Gibberellin 1 + Succinate in the cytosol. (Gibberellin-20),2-oxoglutarate:oxygen oxidoreductase (3beta-hydroxylating), encoded by WP_000004044.1.

Heparan sulfate degradation
- H2O + Lactulose -> D-Fructose + D-Galactose in the cytosol. B-galactosidase (Lactulose), encoded by 1068615.3.1830_12.peg or 1068615.3.3683_12.peg.

tRNA Charging
- L-Glutamyl-tRNA(Glu) + H+ + NADPH -> L-Glutamate 1-semialdehyde + NADP+ + tRNA (Glu) in the cytosol. glutamyl-tRNA reductase (EC 1.2.1.70), encoded by EUIG_RS02660 or WP_000173200.1.
- ATP + L-glutamate + tRNA (Glu) -> AMP + L-Glutamyl-tRNA(Glu) + Diphosphate in the cytosol. Glutamyl-tRNA synthetase (EC 6.1.1.17), encoded by EUIG_RS19995.

Glycosphingolipid metabolism
- gibberellin A1(1-) + H2O -> GA2 + D-Galactose in the cytosol. Beta-Galactosidase (EC 3.2.1.23), encoded by EUIG_RS07605.

Arachidonic acid metabolism
- 5(S)-HPETE(1-) + 2 Reduced glutathione -> 5(S)-HETE + Oxidized glutathione + H2O in the cytosol. Glutathione Peroxidase (EC 1.11.1.9), encoded by WP_001154183.1 or EUIG_RS24120.

Bile acid synthesis
- 3a,7a-Dihydroxy-5b-24-oxocholestanoyl-CoA + CoA -> chenodeoxycholoyl coenzyme a + Propanoyl-CoA in the cytosol. Propanoyl Coenzyme A C-Acyltransferase cytosolic, encoded by WP_001386606.1 or EUIG_RS07615.
- NAD+ + 5beta-cholestane-3alpha,7alpha,26-triol <-> H+ + NADH + 3alpha,7alpha-dihydroxy-5beta-cholestan-26-al in the cytosol. Alcohol Dehydrogenase Bile Acid Biosynthesis, encoded by EUIG_RS13780 or EUIG_RS02520 or EUIG_RS01245 or EUIG_RS12115 or WP_000061766.1 or EUIG_RS07695 or WP_001386983.1 or EUIG_RS10015 or EUIG_RS28765 or WP_000737352.1.

Taurine and hypotaurine metabolism
- L-cysteate(1-) + H+ -> CO2 + Taurine in the cytosol. 3-Sulfoalanine Carboxy-Lyase (EC 4.1.1.15, 4.1.1.29), encoded by WP_000978647.1 or WP_001295380.1.
- L-arginine + Taurine <-> Ornithine + Taurocyamine in the cytosol. L-arginine:taurine amidinotransferase, encoded by WP_000130189.1 or EUIG_RS11765 or EUIG_RS05140 or EUIG_RS19720 or EUIG_RS09315.

Histone phosphorylation
- Protein serine <-> [Protein]-D-serine in the cytosol. [Protein]-L-serine epimerase, encoded by WP_000201827.1 or EUIG_RS11655.
- ATP + Protein histidine -> ADP + H+ + Protein N-pros-phosphohistidine in the cytosol. ATP:protein-L-histidine N(pi)-phosphotransferase, encoded by WP_000095707.1 or EUIG_RS16175 or EUIG_RS20615.

Limonene and pinene degradation
- cis-2-Methyl-5-isopropylhexa-2,5-dienal + H2O + NAD+ <-> cis-2-Methyl-5-isopropylhexa-2,5-dienoic acid + 2 H+ + NADH in the cytosol. cis-2-Methyl-5-isopropylhexa-2,5-dienal dehydrogenase, encoded by WP_001289162.1 or WP_000799956.1 or EUIG_RS14695.
- H2O + NAD+ + trans-2-Methyl-5-isopropylhexa-2,5-dienal <-> 2 H+ + NADH + trans-2-Methyl-5-isopropylhexa-2,5-dienoic acid in the cytosol. trans-2-Methyl-5-isopropylhexa-2,5-dienal dehydrogenase, encoded by EUIG_RS14695 or WP_000799956.1 or WP_001289162.1.

Naphthalene degradation
- 2-Methylnaphthalene + Fumarate -> Naphthyl-2-methyl-succinic acid in the cytosol. Spore photoproduct lyase (EC 4.1.99.-), encoded by WP_001076997.1.
- Naphthyl-2-methyl-succinic acid + Succinyl-CoA <-> Naphthyl-2-methyl-succinyl-CoA + Succinate in the cytosol. Acetyl-CoA:acetoacetyl-CoA transferase, alpha subunit (EC 2.8.3.8) (EC 2.8.3.-), encoded by EUIG_RS24200 and EUIG_RS24200.

D-Arginine and D-ornithine metabolism
- Ornithine <-> D-ornithinium(1+) in the cytosol. Ornithine racemase, encoded by EUIG_RS12255 or EUIG_RS20390.

Cyanoamino acid metabolism
- (Z)-Phenylacetaldehyde oxime <-> Benzyl cyanide + H2O in the cytosol. (Z)-phenylacetaldehyde-oxime hydro-lyase, encoded by EUIG_RS02765 or EUIG_RS11230 or WP_000197840.1.

CoA catabolism
- H2O + pantetheine -> cysteaminium + (R)-Pantothenate in the cytosol. (R)-Pantetheine Amidohydrolase (EC 3.5.1.92), encoded by EUIG_RS23705 or WP_000368485.1.
- N-[(R)-pantothenoyl]-L-cysteinate + ATP <-> N-((R)-4-Phosphopantothenoyl)-L-cysteine + ADP + H+ in the cytosol. ATP:Pantothenate 4-Phosphotransferase (EC 2.7.1.33), encoded by EUIG_RS11625.

Lipoate metabolism
- ATP + Lipoate <-> lipoyl-AMP(1-) + Diphosphate in the cytosol. RE1944 (EC 2.3.1.65), encoded by EUIG_RS09425 or EUIG_RS09430.

Carbon fixation in photosynthetic organisms
- H2O + Sedoheptulose 1,7-bisphosphate -> phosphate + Sedoheptulose 7-phosphate in the cytosol. Sedoheptulose 1,7-bisphosphate 1-phosphohydrolase, encoded by EUIG_RS21875.

Isoquinoline alkaloid biosynthesis
- S-Adenosyl-L-methionine + Phospholipid olefinic fatty acid <-> S-Adenosyl-L-homocysteine + H+ + Phospholipid methylene fatty acid in the cytosol. S-Adenosyl-L-methionine:unsaturated-phospholipid methyltransferase, encoded by EUIG_RS12310.